One subsystem of 1174 (emmaatlls/git_repository_emma), a genome-scale metabolic model of an organism or community that the file does not name: 4 reactions and 4 genes.
The model file names no subsystems; reactions are grouped by the subsystem or pathway that their identifiers have in BiGG, VMH, KEGG or MetaCyc, so a group may be only a fragment of its pathway.

1. Aldehyde dehydrogenase  formaldehyde  NAD, EC 1.2.1.46
   Formaldehyde + H2O + Nicotinamide adenine dinucleotide -> Formate + 2 H+ + Nicotinamide adenine dinucleotide - reduced  (cytosol)
   Genes: CMLODL_00964 or CMLODL_03522

2. MYCTR
   2 Mycothiol (reduced) + Nicotinamide adenine dinucleotide phosphate <-> H+ + Mycothiol (oxidized - dimer) + Nicotinamide adenine dinucleotide phosphate - reduced  (cytosol)

3. MYCTR2
   Oxidized glutathione + 2 Mycothiol (reduced) -> 2 Reduced glutathione + Mycothiol (oxidized - dimer)  (cytosol)

4. Nitronate Monooxygenase
   Ethanolamine + Reduced FMN + O2 -> Acetaldehyde + FMN C17H19N4O9P + Nitrite + 6 H+  (cytosol)
   Genes: CMLODL_00930 or CMLODL_04956

Genes: CMLODL_00964, CMLODL_03522, CMLODL_00930, CMLODL_04956

Subsystem: Redox Metabolism